Streptomycin biosynthesis - Nostoc sp. NIES-3756
KEGG pathway non00521
Organism: Nostoc sp. NIES-3756 (Prokaryotes > Bacteria > Cyanobacteriota > Nostoc)
Derived from the reference map by orthology, which does not show that the pathway is active here.
Class: Metabolism > Biosynthesis of other secondary metabolites

dTDP-L-Rha biosynthesis, Glc-1P => dTDP-L-Rha (module M00793, complete in this genome)
1. D-Glucose 1-phosphate => dTDP-glucose. dTTP + D-Glucose 1-phosphate <=> Diphosphate + dTDP-glucose (R02328, EC 2.7.7.24). Catalysed by glucose-1-phosphate thymidylyltransferase: rfbA (NOS3756_44040).
2. dTDP-glucose => dTDP-4-oxo-6-deoxy-D-glucose. dTDP-glucose <=> dTDP-4-oxo-6-deoxy-D-glucose + H2O (R06513, EC 4.2.1.46). Catalysed by dTDP-glucose 4,6-dehydratase: rfbB (NOS3756_02550).
3. dTDP-4-oxo-6-deoxy-D-glucose <=> dTDP-4-dehydro-beta-L-rhamnose (R06514, EC 5.1.3.13). Catalysed by dTDP-4-dehydrorhamnose 3,5-epimerase: NOS3756_39090.
4. dTDP-4-dehydro-beta-L-rhamnose => dTDP-L-rhamnose. dTDP-L-rhamnose + NADP+ <=> dTDP-4-dehydro-beta-L-rhamnose + NADPH + H+ (R02777, EC 1.1.1.133). Catalysed by dTDP-4-dehydrorhamnose reductase: NOS3756_15260.

Further reactions
- 1D-myo-Inositol 3-phosphate => myo-Inositol. 1D-myo-Inositol 3-phosphate + H2O <=> myo-Inositol + Orthophosphate (R01187, EC 3.1.3.25). Catalysed by myo-inositol-1(or 4)-monophosphatase: NOS3756_13470, NOS3756_30960.
- D-Glucose => D-Glucose 6-phosphate. ATP + D-Glucose <=> ADP + D-Glucose 6-phosphate (R00299, EC 2.7.1.2). Catalysed by glucokinase: NOS3756_00360; glucokinase: NOS3756_15020, NOS3756_43350.

Modules complete in this genome
- dTDP-L-Rha biosynthesis, Glc-1P => dTDP-L-Rha (M00793)
